One subsystem of Generic genome-scale metabolic model of Homo sapiens (vttresearch/Comp2GPR), a genome-scale metabolic model of Homo sapiens: 571 reactions and 54 genes (part 3 of 4).
The model file names no subsystems; reactions are grouped by the subsystem or pathway that their identifiers have in BiGG, VMH, KEGG or MetaCyc, so a group may be only a fragment of its pathway.

- H+ + NADPH + O2 + atorvastatin-lactone => H2O + NADP+ + 4-hydroxy-atorvastatin-lactone / para-hydroxy-atorvastatin lactone in the endoplasmic reticulum. cytochrome P450 (atorvastatin-lactone) (EC 1.14.13.-, 1.14.14.1), encoded by CYP3A5 or CYP3A4. PMID 14531725, 9804052, 12036392, 15998357, 16388406, 18720283.
- 4-hydroxy-atorvastatin-lactone / para-hydroxy-atorvastatin lactone [endoplasmic reticulum] <=> 4-hydroxy-atorvastatin-lactone / para-hydroxy-atorvastatin lactone [cytosol]. 4HATVLACitr, no gene assigned.
- H2O + 4-hydroxy-atorvastatin-lactone / para-hydroxy-atorvastatin lactone => H+ + 4-hydroxy-atorvastatin-acid / para-hydroxy-atorvastatin acid in the cytosol. conversion of 4-hydroxy-atorvastatin-lactone to its acid form in hepatocytes (EC 3.1.1.2), encoded by PON3. PMID 11038166, 14531725, 11950779.
- ATP [cytosol] + H2O [cytosol] + 4-hydroxy-atorvastatin-acid / para-hydroxy-atorvastatin acid [cytosol] => ADP [cytosol] + H+ [cytosol] + Pi [cytosol] + 4-hydroxy-atorvastatin-acid / para-hydroxy-atorvastatin acid [extracellular]. efflux of 4-hydroxy-atorvastatin-acid into bile, encoded by ABCC2 or ABCB1. PMID 17470524, 16258024.
- 4-hydroxy-atorvastatin-acid / para-hydroxy-atorvastatin acid [cytosol] <=> 4-hydroxy-atorvastatin-acid / para-hydroxy-atorvastatin acid [extracellular]. efflux of 4-hydroxy-atorvastatin-acid into portal blood, no gene assigned. PMID 14531725, 9804052, 12036392, 18720283.
- ATP + 4-hydroxy-atorvastatin-acid / para-hydroxy-atorvastatin acid => AMP + PPi + 4-hydroxy-atorvastatin-lactone / para-hydroxy-atorvastatin lactone in the cytosol. conversion of 4-hydroxy-atorvastatin-lactone to its acid form in hepatocytes, no gene assigned. PMID 11038166, 14531725, 11950779.
- ATP [cytosol] + H2O [cytosol] + 4-hydroxy-atorvastatin-lactone / para-hydroxy-atorvastatin lactone [cytosol] => ADP [cytosol] + H+ [cytosol] + Pi [cytosol] + 4-hydroxy-atorvastatin-lactone / para-hydroxy-atorvastatin lactone [extracellular]. efflux of 4-hydroxy-atorvastatin-lactone into bile, encoded by ABCC2 or ABCB1. PMID 17470524, 16258024.
- 4-hydroxy-atorvastatin-lactone / para-hydroxy-atorvastatin lactone [cytosol] <=> 4-hydroxy-atorvastatin-lactone / para-hydroxy-atorvastatin lactone [extracellular]. efflux of 4-hydroxy-atorvastatin-lactone into portal blood, no gene assigned. PMID 14531725, 9804052, 12036392, 18720283.
- 4-hydroxy-atorvastatin-acid / para-hydroxy-atorvastatin acid [endoplasmic reticulum] <=> 4-hydroxy-atorvastatin-acid / para-hydroxy-atorvastatin acid [cytosol]. 4HATVACIDitr, no gene assigned.
- UDP-glucuronate + atorvastatin-lactone => H+ + UDP + atorvastatin-lactone-ether-glucuronide / G3 in the endoplasmic reticulum. UDP glucuronosyltransferase (atorvastatin-lactone) (EC 2.4.1.17), encoded by UGT2B7 or UGT1A1 or UGT1A8 or UGT1A3 or UGT1A4. PMID 17470524.
- H2O + atorvastatin-lactone-ether-glucuronide / G3 => glucuronate + atorvastatin-lactone in the endoplasmic reticulum. atorvastatin-lactone-ether... hydrolysis, no gene assigned. PMID 17470524.
- atorvastatin-acid [cytosol] <=> atorvastatin-acid [endoplasmic reticulum]. ATVACIDitr, no gene assigned.
- H+ + NADPH + O2 + atorvastatin-acid => H2O + NADP+ + 2-hydroxy-atorvastatin-acid / ortho-hydroxy-atorvastatin acid in the endoplasmic reticulum. oxidation of atorvastatin acid to 2-hydroxy-atorvastatin-acid in hepatocytes (EC 1.14.13.-, 1.14.14.1), encoded by (CYP1A1 and CYP2C9 and CYP2C8 and POR) or CYP3A5 or CYP3A4. PMID 14531725, 9804052, 12036392, 15998357, 16388406, 18720283.
- UDP-glucuronate + 2-hydroxy-atorvastatin-acid / ortho-hydroxy-atorvastatin acid => UDP + 2-hydroxy-atorvastatin-acyl-glucuronide in the endoplasmic reticulum. glucuronidation of 2-hydroxy-atorvastatin-acid in hepatocytes (EC 2.4.1.17), encoded by UGT1A3 or UGT1A4. PMID 17470524, 16258024.
- 2-hydroxy-atorvastatin-acyl-glucuronide [endoplasmic reticulum] <=> 2-hydroxy-atorvastatin-acyl-glucuronide [cytosol]. 2HATVACIDGLUCitr, no gene assigned.
- ATP [cytosol] + H2O [cytosol] + 2-hydroxy-atorvastatin-acyl-glucuronide [cytosol] => ADP [cytosol] + H+ [cytosol] + Pi [cytosol] + 2-hydroxy-atorvastatin-acyl-glucuronide [extracellular]. efflux of 2-hydroxy-atorvastatin-acyl-glucuronide into bile, encoded by ABCC2 or ABCB1. PMID 17470524, 16258024.
- 2-hydroxy-atorvastatin-acid / ortho-hydroxy-atorvastatin acid [endoplasmic reticulum] <=> 2-hydroxy-atorvastatin-acid / ortho-hydroxy-atorvastatin acid [cytosol]. 2HATVACIDitr, no gene assigned.
- ATP + 2-hydroxy-atorvastatin-acid / ortho-hydroxy-atorvastatin acid => AMP + PPi + 2-hydroxy-atorvastatin-lactone / ortho-hydroxy-atorvastatin lactone in the cytosol. conversion of 2-hydroxy-atorvastatin-acid to its lactone form in hepatocytes, no gene assigned. PMID 11038166, 14531725, 11950779.
- H2O + 2-hydroxy-atorvastatin-lactone / ortho-hydroxy-atorvastatin lactone => H+ + 2-hydroxy-atorvastatin-acid / ortho-hydroxy-atorvastatin acid in the cytosol. conversion of 2-hydroxy-atorvastatin-lactone to its acid form in hepatocytes (EC 3.1.1.2), encoded by PON3. PMID 11038166, 14531725, 11950779.
- ATP [cytosol] + H2O [cytosol] + 2-hydroxy-atorvastatin-acid / ortho-hydroxy-atorvastatin acid [cytosol] => ADP [cytosol] + H+ [cytosol] + Pi [cytosol] + 2-hydroxy-atorvastatin-acid / ortho-hydroxy-atorvastatin acid [extracellular]. efflux of 2-hydroxy-atorvastatin-acid into bile, encoded by ABCC2 or ABCB1. PMID 17470524, 16258024.
- 2-hydroxy-atorvastatin-acid / ortho-hydroxy-atorvastatin acid [cytosol] <=> 2-hydroxy-atorvastatin-acid / ortho-hydroxy-atorvastatin acid [extracellular]. efflux of 2-hydroxy-atorvastatin-acid into portal blood, no gene assigned. PMID 14531725, 9804052, 12036392, 18720283.
- ATP [cytosol] + H2O [cytosol] + 2-hydroxy-atorvastatin-lactone / ortho-hydroxy-atorvastatin lactone [cytosol] => ADP [cytosol] + H+ [cytosol] + Pi [cytosol] + 2-hydroxy-atorvastatin-lactone / ortho-hydroxy-atorvastatin lactone [extracellular]. efflux of 2-hydroxy-atorvastatin-lactone into bile, encoded by ABCC2 or ABCB1. PMID 17470524, 16258024.
- 2-hydroxy-atorvastatin-lactone / ortho-hydroxy-atorvastatin lactone [cytosol] <=> 2-hydroxy-atorvastatin-lactone / ortho-hydroxy-atorvastatin lactone [extracellular]. efflux of 2-hydroxy-atorvastatin-lactone into portal blood, no gene assigned. PMID 14531725, 9804052, 12036392, 18720283.
- H+ + NADPH + O2 + atorvastatin-acid => H2O + NADP+ + 4-hydroxy-atorvastatin-acid / para-hydroxy-atorvastatin acid in the endoplasmic reticulum. oxidation of atorvastatin acid to 4-hydroxy-atorvastatin-acid in hepatocytes (EC 1.14.13.-, 1.14.14.1), encoded by (CYP1A1 and CYP2C9 and CYP2C8 and POR) or CYP3A5 or CYP3A4. PMID 14531725, 9804052, 12036392, 15998357, 16388406, 18720283.
- UDP-glucuronate + atorvastatin-acid => UDP + atorvastatin-acyl-glucuronide / G2 in the endoplasmic reticulum. UDP glucuronosyltransferase (atorvastatin-acid) (EC 2.4.1.17), encoded by UGT2B7 or UGT1A1 or UGT1A8 or UGT1A3 or UGT1A4. PMID 17470524.
- atorvastatin-acyl-glucuronide / G2 => glucuronate + atorvastatin-lactone in the endoplasmic reticulum. spontaneous conversion of glucuronide (G2) to lactone form of atorvastatin, no gene assigned. PMID 17470524.
- 2 UDP-glucuronate + atorvastatin-acid => 2 H+ + 2 UDP + atorvastatin-ether-glucuronide -G1 in the endoplasmic reticulum. UDP glucuronosyltransferase (atorvastatin-acid) (EC 2.4.1.17), encoded by UGT1A9 or UGT1A3 or UGT1A4. PMID 17470524.
- 2 H2O + atorvastatin-ether-glucuronide -G1 => 2 glucuronate + atorvastatin-acid in the endoplasmic reticulum. atorvastatin-ether-glucuronide -G1 hydrolysis, no gene assigned. PMID 17470524.
- AKG [cytosol] + Na+ [extracellular] + Torasemide [extracellular] <=> AKG [extracellular] + Na+ [cytosol] + Torasemide [cytosol]. uptake of torasemide into hepatocytes via OAT1, encoded by SLC22A6. PMID 15039295, 16934049, 15592327, 10919840.
- Torasemide [extracellular] <=> Torasemide [cytosol]. uptake of torasemide into enterocytes via diffusion, no gene assigned.
- Torasemide [cytosol] <=> Torasemide [endoplasmic reticulum]. TMDitr, no gene assigned.
- H+ + NADPH + O2 + Torasemide => H2O + NADP+ + Torasemide-M1 in the endoplasmic reticulum. tolyl methylhydroxylation of torasemide in hepatocytes (EC 1.14.13.-), encoded by CYP1A1 and CYP2C9 and CYP2C8 and POR. PMID 7891318, 9474471, 15592327, 16969365, 19442083.
- O2 + Torasemide-M1 => H+ + H2O + Torasemide-M5 in the endoplasmic reticulum. oxidation of torasemide-M1 to M5 in hepatocytes (EC 1.14.13.-), encoded by CYP1A1 and CYP2C9 and CYP2C8 and POR. PMID 7891318, 9474471, 15592327, 16969365, 19442083.
- Torasemide-M5 [cytosol] <=> Torasemide-M5 [endoplasmic reticulum]. TMDM5itr, no gene assigned.
- Torasemide-M1 [endoplasmic reticulum] <=> Torasemide-M1 [cytosol]. TMDM1itr, no gene assigned.
- H+ + NADPH + O2 + Torasemide => H2O + NADP+ + Torasemide-M3 in the endoplasmic reticulum. hydroxylation of torasemide to torasemide-M3 in hepatocytes, no gene assigned. PMID 7891318, 9474471, 15592327, 16969365, 19442083.
- Torasemide-M3 [cytosol] <=> Torasemide-M3 [endoplasmic reticulum]. TMDM3itr, no gene assigned.
- ATP [cytosol] + H2O [cytosol] + Losartan [cytosol] => ADP [cytosol] + H+ [cytosol] + Pi [cytosol] + Losartan [extracellular]. efflux of losartan by P-gp from the enterocytes into lumen (EC 7.6.2.2), encoded by ABCB1. PMID 20103563.
- Losartan [extracellular] <=> Losartan [cytosol]. uptake of losartan via diffusion into enterocytes, no gene assigned. PMID 10725273, 18824524.
- Losartan [cytosol] <=> Losartan [endoplasmic reticulum]. LSTNitr, no gene assigned.
- O2 + Losartan => H+ + H2O + Losartan-E3174/ losartan-M6 in the endoplasmic reticulum. oxidation of losartan to active metabolite EXP3174 (M6) in hepatocytes (EC 1.14.13.-), encoded by (CYP1A1 and CYP2C9 and CYP2C8 and POR) or CYP3A4. PMID 16029066, 7736913, 1352222, 8529329, 7736926, 11408373.
- UDP-glucuronate + Losartan-E3174/ losartan-M6 => UDP + Losartan-M4 (glucuronide derivative) in the endoplasmic reticulum. glucuronidation of losartan-M6 to losartan-M4 in hepatocytes, no gene assigned. PMID 16029066, 1352222, 18378273.
- Losartan-M4 (glucuronide derivative) [cytosol] <=> Losartan-M4 (glucuronide derivative) [endoplasmic reticulum]. LSTNM4itr, no gene assigned.
- Losartan-E3174/ losartan-M6 [endoplasmic reticulum] <=> Losartan-E3174/ losartan-M6 [cytosol]. LST4EXPitr, no gene assigned.
- UDP-glucuronate + Losartan => UDP + Losartan-N1-glucuronide in the endoplasmic reticulum. formation of losartan-N1-glucuronide in hepatocytes (EC 2.4.1.17), encoded by UGT1A10. PMID 18378273.
- Losartan-N1-glucuronide [cytosol] <=> Losartan-N1-glucuronide [endoplasmic reticulum]. LSTN1GLUCitr, no gene assigned.
- H+ + NADPH + O2 + Losartan => H2O + NADP+ + Losartan-M1 in the endoplasmic reticulum. oxidation of losartan to Losartan-M1 in hepatocytes (EC 1.14.13.-), encoded by (CYP1A1 and CYP2C9 and CYP2C8 and POR) or CYP3A4. PMID 16029066, 1352222, 18378273.
- Losartan-M1 [cytosol] <=> Losartan-M1 [endoplasmic reticulum]. LSTNM1itr, no gene assigned.
- H+ + NADPH + O2 + Losartan => H2O + NADP+ + Losartan-M2 in the endoplasmic reticulum. oxidation of losartan to Losartan-M2 in hepatocytes (EC 1.14.13.-), encoded by (CYP1A1 and CYP2C9 and CYP2C8 and POR) or CYP3A4. PMID 16029066, 1352222, 18378273.
- Losartan-M2 [cytosol] <=> Losartan-M2 [endoplasmic reticulum]. LSTNM2itr, no gene assigned.
- H+ + NADPH + O2 + Losartan => H2O + NADP+ + Losartan-M5 in the endoplasmic reticulum. oxidation of losartan to Losartan-M5 in hepatocytes (EC 1.14.13.-), encoded by (CYP1A1 and CYP2C9 and CYP2C8 and POR) or CYP3A4. PMID 16029066, 1352222, 18378273.
- Losartan-M5 [cytosol] <=> Losartan-M5 [endoplasmic reticulum]. LSTNM5itr, no gene assigned.
- UDP-glucuronate + Losartan => UDP + Losartan-N2-glucuronide / Losartan-M7 in the endoplasmic reticulum. UDP glucuronosyltransferase (Losartan) (EC 2.4.1.17), encoded by UGT2B7 or UGT2B17 or UGT1A9 or UGT1A1 or UGT1A8 or UGT1A10 or UGT1A3 or UGT1A7 or UGT1A4. PMID 16029066, 1352222, 18378273.
- Losartan-N2-glucuronide / Losartan-M7 [endoplasmic reticulum] <=> Losartan-N2-glucuronide / Losartan-M7 [cytosol]. LSTNM7itr, no gene assigned.
- Losartan-N2-glucuronide / Losartan-M7 [extracellular] <=> Losartan-N2-glucuronide / Losartan-M7 [cytosol]. uptake of Losartan-N2-glucuronide / Losartan-M7 into hepatocytes via diffusion, no gene assigned. PMID 16029066.
- Losartan-N1-glucuronide [cytosol] <=> Losartan-N1-glucuronide [extracellular]. efflux of Losartan-N1-glucuronide into hepatic vein, no gene assigned. PMID 9918907, 16029066, 9518174, 1352222.
- Losartan-M1 [cytosol] <=> Losartan-M1 [extracellular]. efflux of Losartan-M1 into hepatic vein, no gene assigned. PMID 9918907, 16029066, 9518174, 1352222.
- Losartan-M2 [cytosol] <=> Losartan-M2 [extracellular]. efflux of Losartan-M2 into hepatic vein, no gene assigned. PMID 9918907, 16029066, 9518174, 1352222.
- Losartan-M4 (glucuronide derivative) [cytosol] <=> Losartan-M4 (glucuronide derivative) [extracellular]. efflux of Losartan-M4 (glucuronide derivative) into hepatic vein, no gene assigned. PMID 9918907, 16029066, 9518174, 1352222.
- Losartan-M5 [cytosol] <=> Losartan-M5 [extracellular]. efflux of Losartan-M5 into hepatic vein, no gene assigned. PMID 9918907, 16029066, 9518174, 1352222.
- ATP [cytosol] + H2O [cytosol] + N-desmethyl-rosuvastatin [cytosol] => ADP [cytosol] + H+ [cytosol] + Pi [cytosol] + N-desmethyl-rosuvastatin [extracellular]. efflux of N-desmethyl-rosuvastatin into bile (EC 7.6.2.2), encoded by ABCG2. https://link.springer.com/chapter/10.1007/978-1-4419-0840-7_2
- NADP+ + nifedipine => H+ + NADPH + Nitropyridine metabolite of nifedipine in the cytosol. oxidation of nifepine to nitropyridine metabolite in hepatocytes, no gene assigned. PMID 3203042, 12814972, 3609112.
- Nitropyridine metabolite of nifedipine [cytosol] <=> Nitropyridine metabolite of nifedipine [extracellular]. exit of nitropyridine metabolite of nifedipine into portal vein, no gene assigned. PMID 3203042.
- Nitropyridine metabolite of nifedipine [cytosol] <=> Nitropyridine metabolite of nifedipine [endoplasmic reticulum]. NFDNPYitr, no gene assigned.
- SAH + Nitropyridine metabolite of nifedipine => SAM + acid metabolite of nifedipine in the endoplasmic reticulum. demethylation of nitropyridine metabolite of nifedipine in hepatocytes, no gene assigned. PMID 3203042, 12814972, 3609112.
- H+ + NADPH + O2 + acid metabolite of nifedipine => H2O + NADP+ + hydroxy metabolite of nifedipine in the endoplasmic reticulum. oxidation of acid metabolite of nifedipine in hepatocytes (EC 1.14.13.-, 1.14.14.1), encoded by CYP3A5 or CYP3A4. PMID 3203042, 12814972, 3609112.
- hydroxy metabolite of nifedipine [endoplasmic reticulum] <=> hydroxy metabolite of nifedipine [cytosol]. NFDOHitr, no gene assigned.
- H+ + hydroxy metabolite of nifedipine <=> H2O + lactone form of nifedipine in the cytosol. lactonization of hydroxy metabolite of nifedipine in hepatocytes, no gene assigned. PMID 3203042, 12814972, 3609112.
- lactone form of nifedipine [cytosol] <=> lactone form of nifedipine [extracellular]. exit of lactone form of nifedipine into portal vein, no gene assigned. PMID 3203042.
- hydroxy metabolite of nifedipine [cytosol] <=> hydroxy metabolite of nifedipine [extracellular]. exit of hydroxy metabolite of nifedipine into portal vein, no gene assigned. PMID 3203042.
- acid metabolite of nifedipine [endoplasmic reticulum] <=> acid metabolite of nifedipine [cytosol]. NFDACitr, no gene assigned.
- acid metabolite of nifedipine [cytosol] <=> acid metabolite of nifedipine [extracellular]. exit of acid metabolite of nifedipine into portal vein, no gene assigned. PMID 3203042.
- ATP [cytosol] + H2O [cytosol] + pitavastatin-M3 [cytosol] => ADP [cytosol] + H+ [cytosol] + Pi [cytosol] + pitavastatin-M3 [extracellular]. efflux of pitavastatin-M3 into bile (EC 7.6.2.2), encoded by ABCG2. https://link.springer.com/chapter/10.1007/978-1-4419-0840-7_2
- ATP [cytosol] + H2O [cytosol] + rosuvastatin-5S-lactone [cytosol] => ADP [cytosol] + H+ [cytosol] + Pi [cytosol] + rosuvastatin-5S-lactone [extracellular]. efflux of rosuvastatin-5S-lactone into bile (EC 7.6.2.2), encoded by ABCG2. https://link.springer.com/chapter/10.1007/978-1-4419-0840-7_2
- 2 H2O + rosuvastatin-5S-lactone => 2 H+ + rosuvastatin in the cytosol. conversion of lactone to open acid form of rosuvastatin (EC 3.1.1.81), encoded by PON3. PMID 14693307, 11256847, 22108655, 11950779, 15801541.
- ATP [cytosol] + H2O [cytosol] + thiomethyl-sulphoxide-acetaminophen-glucuronide [cytosol] => ADP [cytosol] + H+ [cytosol] + Pi [cytosol] + thiomethyl-sulphoxide-acetaminophen-glucuronide [extracellular]. efflux of thiomethyl-sulphoxide-acetaminophen-glucuronide into hepatic vein, no gene assigned. PMID 1026559, 11215692.
- 3-hydroxy-acetaminophen [cytosol] <=> 3-hydroxy-acetaminophen [endoplasmic reticulum]. 3OHACMPitr, no gene assigned.
- AM1Ac (cyclosporine) [cytosol] <=> AM1Ac (cyclosporine) [endoplasmic reticulum]. AM1ACCSitr, no gene assigned.
- AM1c-glucuronide (cyclosporine) [cytosol] <=> AM1c-glucuronide (cyclosporine) [endoplasmic reticulum]. AM1CGLCitr, no gene assigned.
- 31-O-Desmethyl,19-Hydroxy,37, 39-Epoxy-tacrolimus [cytosol] <=> 31-O-Desmethyl,19-Hydroxy,37, 39-Epoxy-tacrolimus [endoplasmic reticulum]. EPOXTACitr, no gene assigned.
- des-isopropyl-dihydro-fluvastatin-tetranor [cytosol] <=> des-isopropyl-dihydro-fluvastatin-tetranor [endoplasmic reticulum]. FVSTETitr, no gene assigned.
- UDP-glucuronate + des-isopropyl-dihydro-fluvastatin-tetranor => H+ + UDP + des-isopropyl-dihydro-fluvastatin-tetranor-glucuronide in the endoplasmic reticulum. glucuronidation of des-isopropyl-dihydro-fluvastatin-tetranor, no gene assigned. PMID 8104114.
- des-isopropyl-dihydro-fluvastatin-tetranor-glucuronide [cytosol] <=> des-isopropyl-dihydro-fluvastatin-tetranor-glucuronide [endoplasmic reticulum]. FVSTETGLUitr, no gene assigned.
- glucuronide-thiomethyl-acetaminophen conjugate [cytosol] <=> glucuronide-thiomethyl-acetaminophen conjugate [endoplasmic reticulum]. GTACMPitr, no gene assigned.
- thiomethyl-sulphoxide-acetaminophen-glucuronide [cytosol] <=> thiomethyl-sulphoxide-acetaminophen-glucuronide [endoplasmic reticulum]. TSACMGLUCitr, no gene assigned.
- H2O + NAD+ + UDP-glucuronate => CO2 + NADH + udp-ribose in the cytosol. UDPRIBc, no gene assigned.
- PAPS [endoplasmic reticulum] <=> PAPS [cytosol]. PAPSitr, no gene assigned.
- PAPS + acetaminophen/paracetamol => H+ + PAP + sulphate-conjugate-acetaminophen in the cytosol. sulphation of acetaminophen in hepatocytes (EC 2.8.2.1), encoded by SULT1A1. PMID 2088871, 11535246, 9194521, 11215692.
- ATP [cytosol] + H2O [cytosol] + sulphate-conjugate-acetaminophen [cytosol] => ADP [cytosol] + H+ [cytosol] + Pi [cytosol] + sulphate-conjugate-acetaminophen [extracellular]. efflux of acetaminophen-sulphate into hepatic vein, encoded by ABCC3 or ABCC4. PMID 17640958.
- PAPS + cyclosporine => H+ + PAP + cyclosporine-sulphate in the cytosol. conjugation of cyclosporine with sulphate for excretion in hepatocytes, no gene assigned. PMID 8361996.
- ATP [cytosol] + H2O [cytosol] + cyclosporine-sulphate [cytosol] => ADP [cytosol] + H+ [cytosol] + Pi [cytosol] + cyclosporine-sulphate [extracellular]. efflux of cyclosporine-sulphate into bile, no gene assigned. PMID 8361996, 8595701, 3276417, 1788988. https://link.springer.com/chapter/10.1007/978-1-4419-0840-7_2
- cyclosporine-sulphate [cytosol] <=> cyclosporine-sulphate [extracellular]. efflux of cyclosporine-sulphate into hepatic vein, no gene assigned. PMID 8361996, 8595701, 3276417, 1788988. https://link.springer.com/chapter/10.1007/978-1-4419-0840-7_2
- PAPS + thiomethyl-conjugate-acetaminophen => H+ + PAP + sulphate-conjugate of thiomethyl-acetaminophen in the cytosol. sulphation of thiomethyl-acetaminophen conjugate in hepatocytes, no gene assigned. PMID 1026559.
- ATP [cytosol] + H2O [cytosol] + sulphate-conjugate of thiomethyl-acetaminophen [cytosol] => ADP [cytosol] + H+ [cytosol] + Pi [cytosol] + sulphate-conjugate of thiomethyl-acetaminophen [extracellular]. efflux of sulphate-thiomethyl-acetaminophen conjugate into hepatic vein, no gene assigned. PMID 1026559, 11215692.
- PAPS + thiomethyl-sulphoxide-conjugate-acetaminophen => H+ + PAP + thiomethyl-sulphoxide-acetaminophen-sulphate in the cytosol. sulphation of thiomethyl-sulphoxide-conjugate of acetaminophen in hepatocytes, no gene assigned. PMID 1026559.
- ATP [cytosol] + H2O [cytosol] + thiomethyl-sulphoxide-acetaminophen-sulphate [cytosol] => ADP [cytosol] + H+ [cytosol] + Pi [cytosol] + thiomethyl-sulphoxide-acetaminophen-sulphate [extracellular]. efflux of thiomethyl-sulphoxide-acetaminophen-sulphate into hepatic vein, no gene assigned. PMID 1026559, 11215692.
- H+ + NADPH + O2 + Tacrolimus => 12-HT or M-VI, 12-hydroxy tacrolimus + H2O + NADP+ in the endoplasmic reticulum. oxidation of tacrolimus in hepatocytes (EC 1.14.13.-, 1.14.14.1), encoded by CYP3A5 or CYP3A4. PMID 16501005, 12190331, 7536652, 1382896, 17965516.
- 12-HT or M-VI, 12-hydroxy tacrolimus [endoplasmic reticulum] <=> 12-HT or M-VI, 12-hydroxy tacrolimus [cytosol]. 12HTACRitr, no gene assigned.
- ATP [cytosol] + 12-HT or M-VI, 12-hydroxy tacrolimus [cytosol] + H2O [cytosol] => ADP [cytosol] + 12-HT or M-VI, 12-hydroxy tacrolimus [extracellular] + H+ [cytosol] + Pi [cytosol]. efflux of 12-hydroxy tacrolimus into intestinal lumen by ABC transporter, no gene assigned. PMID 12190331.
- 12-HT or M-VI, 12-hydroxy tacrolimus [cytosol] <=> 12-HT or M-VI, 12-hydroxy tacrolimus [extracellular]. exit of 12-hydroxy tacrolimus into portal blood, no gene assigned. PMID 12676880, 8732283, 12676880.
- 13-O-desmethyl tacrolimus, 13-DMT or M-I + H+ + SAH => 13,31-O-Didesmethyl-tacrolimus + SAM in the endoplasmic reticulum. 13-O-desmethyl tacrolimus,... to 13,31-O-Didesmethyl-tacrolimus conversion, no gene assigned. PMID 12190331, 7536652, 17965516.
- 13,31-O-Didesmethyl-tacrolimus [endoplasmic reticulum] <=> 13,31-O-Didesmethyl-tacrolimus [cytosol]. 13HTACRitr, no gene assigned.
- ATP [cytosol] + 13,31-O-Didesmethyl-tacrolimus [cytosol] + H2O [cytosol] => ADP [cytosol] + 13,31-O-Didesmethyl-tacrolimus [extracellular] + H+ [cytosol] + Pi [cytosol]. efflux of 13,31-O-Didesmethyl-tacrolimus into bile, no gene assigned. PMID 10348790, 17965516, 12190331, 7534100.
- 13,31-O-Didesmethyl-tacrolimus [cytosol] => 13,31-O-Didesmethyl-tacrolimus [extracellular]. exit of 13,31-O-Didesmethyl-tacrolimus into hepatic vein, no gene assigned. PMID 10348790, 17965516, 12190331, 7534100.
- H+ + SAH + 31-DMT or M-II, 31-O-desmethyl tacrolimus => 13,31-O-Didesmethyl-tacrolimus + SAM in the endoplasmic reticulum. SAH to 13,31-O-Didesmethyl-tacrolimus conversion, no gene assigned. PMID 12190331, 7536652, 17965516.
- H+ + SAH + Tacrolimus => 13-O-desmethyl tacrolimus, 13-DMT or M-I + SAM in the endoplasmic reticulum. demthylation of tacrolimus to 13-O-desmethyl tacrolimus in hepatocytes, no gene assigned. PMID 16501005, 12190331, 7536652, 1382896.
- 13-O-desmethyl tacrolimus, 13-DMT or M-I + H+ + SAH => 13,15-O-didesmethyl tacrolimus + SAM in the endoplasmic reticulum. 13-O-desmethyl tacrolimus to 13,15-O-didesmethyl tacrolimus conversion, no gene assigned. PMID 16501005, 12190331, 7536652, 1382896.
- 13,15-O-didesmethyl tacrolimus [endoplasmic reticulum] <=> 13,15-O-didesmethyl tacrolimus [cytosol]. 1513TACRitr, no gene assigned.
- ATP [cytosol] + 13,15-O-didesmethyl tacrolimus [cytosol] + H2O [cytosol] => ADP [cytosol] + 13,15-O-didesmethyl tacrolimus [extracellular] + H+ [cytosol] + Pi [cytosol]. 13,15-O-didesmethyl tacrolimus phosphorylation, no gene assigned. PMID 12190331.
- 13,15-O-didesmethyl tacrolimus [cytosol] <=> 13,15-O-didesmethyl tacrolimus [extracellular]. exit of 13,15-O-didesmethyl tacrolimus into portal blood, no gene assigned. PMID 12676880, 8732283, 12676880.
- 13-O-desmethyl tacrolimus, 13-DMT or M-I [endoplasmic reticulum] <=> 13-O-desmethyl tacrolimus, 13-DMT or M-I [cytosol]. 13DMTitr, no gene assigned.
- ATP [cytosol] + 13-O-desmethyl tacrolimus, 13-DMT or M-I [cytosol] + H2O [cytosol] => ADP [cytosol] + 13-O-desmethyl tacrolimus, 13-DMT or M-I [extracellular] + H+ [cytosol] + Pi [cytosol]. efflux of 13-O-desmethyl tacrolimus into intestinal lumen by ABC transporter, no gene assigned. PMID 12190331.
- 13-O-desmethyl tacrolimus, 13-DMT or M-I [cytosol] <=> 13-O-desmethyl tacrolimus, 13-DMT or M-I [extracellular]. exit of 13-O-desmethyl tacrolimus into portal blood, no gene assigned. PMID 12676880, 8732283, 12676880.
- H+ + NADPH + O2 + 4-OH-midazolam => 1,4-Dihydroxy-midazolam + H2O + NADP+ in the endoplasmic reticulum. oxidation of 4-OH-midazolam to 1,4-Dihydroxy-midazolam in hepatocytes (EC 1.14.13.-, 1.14.14.1), encoded by CYP3A5 or CYP3A4. PMID 8689807, 3196361, 8185679, 18256203, 17635335.
- 1,4-Dihydroxy-midazolam [endoplasmic reticulum] <=> 1,4-Dihydroxy-midazolam [cytosol]. 14HMDZitr, no gene assigned.
- 1,4-Dihydroxy-midazolam [cytosol] <=> 1,4-Dihydroxy-midazolam [extracellular]. efflux of 1,4-Dihydroxy-midazolam into hepatic vein, no gene assigned. PMID 18256203, 7199324.
- 1'-OH-midazolam + H+ + NADPH + O2 => 1,4-Dihydroxy-midazolam + H2O + NADP+ in the endoplasmic reticulum. oxidation of 1-OH-midazolam to 1,4-Dihydroxy-midazolam in hepatocytes (EC 1.14.13.-, 1.14.14.1), encoded by CYP3A5 or CYP3A4. PMID 8689807, 3196361, 8185679, 18256203, 17635335.
- 15-DMT or M-III, 15-O-desmethyl tacrolimus + H+ + SAH => 13,15-O-didesmethyl tacrolimus + SAM in the endoplasmic reticulum. 15-DMT or M-III to 13,15-O-didesmethyl tacrolimus conversion, no gene assigned. PMID 12190331, 7536652, 17965516.
- 15-DMT or M-III, 15-O-desmethyl tacrolimus + H+ + SAH => 15,31-O-Didesmethyl-tacrolimus + SAM in the endoplasmic reticulum. 15-DMT or M-III,... to 15,31-O-Didesmethyl-tacrolimus conversion, no gene assigned. PMID 12190331, 7536652, 17965516.
- 15,31-O-Didesmethyl-tacrolimus [endoplasmic reticulum] <=> 15,31-O-Didesmethyl-tacrolimus [cytosol]. 1531TACRitr, no gene assigned.
- ATP [cytosol] + 15,31-O-Didesmethyl-tacrolimus [cytosol] + H2O [cytosol] => ADP [cytosol] + 15,31-O-Didesmethyl-tacrolimus [extracellular] + H+ [cytosol] + Pi [cytosol]. efflux of 15, 31-O-Didesmethyl-tacrolimus into bile, no gene assigned. PMID 10348790, 17965516, 12190331, 7534100.
- 15,31-O-Didesmethyl-tacrolimus [cytosol] => 15,31-O-Didesmethyl-tacrolimus [extracellular]. exit of 15, 31-O-Didesmethyl-tacrolimus into hepatic vein, no gene assigned. PMID 10348790, 17965516, 12190331, 7534100.
- H+ + SAH + 31-DMT or M-II, 31-O-desmethyl tacrolimus => 15,31-O-Didesmethyl-tacrolimus + SAM in the endoplasmic reticulum. SAH to 15,31-O-Didesmethyl-tacrolimus conversion, no gene assigned. PMID 12190331, 7536652, 17965516.
- H+ + SAH + Tacrolimus => 15-DMT or M-III, 15-O-desmethyl tacrolimus + SAM in the endoplasmic reticulum. demethylation of tacrolimus to 15-O-desmethyl tacrolimus in hepatocytes, no gene assigned. PMID 16501005, 12190331, 7536652, 1382896.
- 15-DMT or M-III, 15-O-desmethyl tacrolimus [endoplasmic reticulum] <=> 15-DMT or M-III, 15-O-desmethyl tacrolimus [cytosol]. 15DMTitr, no gene assigned.
- ATP [cytosol] + 15-DMT or M-III, 15-O-desmethyl tacrolimus [cytosol] + H2O [cytosol] => ADP [cytosol] + 15-DMT or M-III, 15-O-desmethyl tacrolimus [extracellular] + H+ [cytosol] + Pi [cytosol]. efflux of 15-O-desmethyl tacrolimus into intestinal lumen by ABC transporter, no gene assigned. PMID 12190331.
- 15-DMT or M-III, 15-O-desmethyl tacrolimus [cytosol] <=> 15-DMT or M-III, 15-O-desmethyl tacrolimus [extracellular]. exit of 15-O-desmethyl tacrolimus into portal blood, no gene assigned. PMID 12676880, 8732283, 12676880.
- 1'-OH-midazolam + UDP-glucuronate => 1'-OH-midazolam-glucuronide + H+ + UDP in the endoplasmic reticulum. glucuronidation of 1-OH-midazolam in enterocytes (EC 2.4.1.17), encoded by UGT2B4 or UGT2B7 or UGT1A4. PMID 17998299.
- H+ + NADPH + O2 + Midazolam => 1'-OH-midazolam + H2O + NADP+ in the endoplasmic reticulum. oxidation of midazolam to 1-OH-midazolam in hepatocytes (EC 1.14.13.-, 1.14.14.1), encoded by CYP3A5 or CYP3A4. PMID 8689807, 3196361, 8185679, 18256203, 17635335.
- 1'-OH-midazolam [endoplasmic reticulum] <=> 1'-OH-midazolam [cytosol]. 1OHMDZitr, no gene assigned.
- 1'-OH-midazolam [cytosol] <=> 1'-OH-midazolam [extracellular]. efflux of 1-OH-midazolam into portal blood, no gene assigned. PMID 17498391.
- H+ + SAH + Tacrolimus => SAM + 31-DMT or M-II, 31-O-desmethyl tacrolimus in the endoplasmic reticulum. demethylation of tacrolimus to 31-O-desmethyl tacrolimus in hepatocytes, no gene assigned. PMID 16501005, 12190331, 7536652, 1382896.
- 31-DMT or M-II, 31-O-desmethyl tacrolimus [endoplasmic reticulum] <=> 31-DMT or M-II, 31-O-desmethyl tacrolimus [cytosol]. 31DMTitr, no gene assigned.
- ATP [cytosol] + H2O [cytosol] + 31-DMT or M-II, 31-O-desmethyl tacrolimus [cytosol] => ADP [cytosol] + H+ [cytosol] + Pi [cytosol] + 31-DMT or M-II, 31-O-desmethyl tacrolimus [extracellular]. efflux of 31-O-desmethyl tacrolimus into intestinal lumen by ABC transporter, no gene assigned. PMID 12190331.
- 31-DMT or M-II, 31-O-desmethyl tacrolimus [cytosol] <=> 31-DMT or M-II, 31-O-desmethyl tacrolimus [extracellular]. exit of 31-O-desmethyl tacrolimus into portal blood, no gene assigned. PMID 12676880, 8732283, 12676880.
- H2O + 3''-hydroxy-lovastatin lactone form => H+ + 3''-hydroxy-lovastatin acid form in the cytosol. conversion of 3-hydroxy-lovastatin lactone to acid form (EC 3.1.1.2), encoded by PON3. PMID 1929403.
- ATP [cytosol] + H2O [cytosol] + 3''-hydroxy-lovastatin acid form [cytosol] => ADP [cytosol] + H+ [cytosol] + Pi [cytosol] + 3''-hydroxy-lovastatin acid form [extracellular]. release of 3-hydroxy-lovastatin acid form into bile, no gene assigned. PMID 1929403.
- H+ + NADPH + O2 + acetaminophen/paracetamol => H2O + NADP+ + 3-hydroxy-acetaminophen in the endoplasmic reticulum. oxidation of acetaminophen to 3-OH-acetaminophen in hepatocytes (EC 1.14.13.-), encoded by CYP2E1 or CYP2A6. PMID 27147854, 11095574.

Subsystem: Drug metabolism